Organism: Bos taurus
Category: Metabolic

Reactions and transport:
1. NADH + Dihydroxyacetone phosphate + Hydrogen Ion => NAD + Glycerol 3-phosphate; enzyme: Glycerol-3-phosphate dehydrogenase [NAD(+)], cytoplasmic (GPD1)
2. Anteisopentacosanoyl-CoA + Glycerol 3-phosphate => Coenzyme A + LPA(a-25:0/0:0); enzyme: Dihydroxyacetone phosphate acyltransferase (GNPAT)
3. Transport: LPA(a-25:0/0:0) [Mitochondrial Outer Membrane] => LPA(a-25:0/0:0) [Endoplasmic Reticulum Membrane]
4. LPA(a-25:0/0:0) + Isoheptadecanoyl-CoA => Coenzyme A + PA(a-25:0/i-17:0); enzyme: 1-acyl-sn-glycerol-3-phosphate acyltransferase alpha (AGPAT1)
5. Water + PA(a-25:0/i-17:0) => Phosphate + DG(a-25:0/i-17:0/0:0); enzyme: Lipin 1 (LPIN1)
6. Isoheptadecanoyl-CoA + DG(a-25:0/i-17:0/0:0) => Coenzyme A + TG(a-25:0/i-17:0/i-17:0); enzyme: Diacylglycerol O-acyltransferase 1 (DGAT1)

Linked pathways:
Glycolysis via Dihydroxyacetone phosphate

Proteins:
Glycerol-3-phosphate dehydrogenase [NAD(+)], cytoplasmic (GPD1, Q5EA88); Dihydroxyacetone phosphate acyltransferase (GNPAT, A4IF87); Lipin 1 (LPIN1, E1BPE8); Diacylglycerol O-acyltransferase 1 (DGAT1, Q8MK44); 1-acyl-sn-glycerol-3-phosphate acyltransferase alpha (AGPAT1, Q95JH2)

Metabolites:
Anteisopentacosanoyl-CoA; Coenzyme A; DG(a-25:0/i-17:0/0:0); Dihydroxyacetone phosphate; Glycerol 3-phosphate; Hydrogen Ion; Isoheptadecanoyl-CoA; LPA(a-25:0/0:0); NAD; NADH; PA(a-25:0/i-17:0); Phosphate; TG(a-25:0/i-17:0/i-17:0); Water

Summary:
A triglyceride (TG, triacylglycerol, TAG, or triacylglyceride) is an ester derived from glycerol and three fatty acids. Triglycerides are the main constituents of body fat in humans and other animals, as well as vegetable fat. They are also present in the blood to enable the bidirectional transference of adipose fat and blood glucose from the liver, and are a major component of human skin oils (Wikipedia). De novo biosynthesis of triglycerides is also known as the phosphatidic acid pathway, and it is mainly associated with the liver and adipose tissue. All membrane-localized enzymes are coloured dark green in the image. First, dihydroxyacetone phosphate (or glycerone phosphate) from glycolysis is used by the cytosolic enzyme glycerol-3-phosphate dehydrogenase [NAD(+)] to synthesize sn-glycerol 3-phosphate. Second, the mitochondrial outer membrane enzyme glycerol-3-phosphate acyltransferase esterifies an acyl-group to the sn-1 position of sn-glycerol 3-phosphate to form 1-acyl-sn-glycerol 3-phosphate (lysophosphatidic acid or LPA). The next three steps are localized to the endoplasmic reticulum membrane. The enzyme 1-acyl-sn-glycerol-3-phosphate acyltransferase converts LPA into phosphatidic acid (1,2-diacyl-sn-glycerol 3-phosphate) by esterifying an acyl-group to the sn-2 position of the glycerol backbone. Next, magnesium-dependent phosphatidate phosphatase catalyzes the conversion of phosphatidic acid into diacylglycerol. Last, the enzyme diacylglycerol O-acyltransferase synthesizes triacylglycerol from diacylglycerol and a fatty acyl-CoA.

Pathway: De Novo Triacylglycerol Biosynthesis TG(a-25:0/i-17:0/i-17:0) (SMP0110916, PW111959)